cyanide degradation in an organism or community that the file does not name
Subsystem of Leptolyngbya_sp.O-77 (paromita98/RECONSTRUCTION-OF-GENOME-SCALE-METABOLIC-MODEL), a genome-scale metabolic model of an organism or community that the file does not name. It holds 3 reactions.

- HCN + Cysteine ⇌ H+ + H2S + L-3-Cyanoalanine in the cytosol. Cysteine hydrogen-sulfide-lyase (adding HCN) (EC 4.4.1.9), no gene assigned. KEGG R02846, R03524; MetaNetX MNXR107771.
- L-Cysteine + HCN → H+ + H2S + L-3-Cyanoalanine in the cytosol. L-cysteine hydrogen-sulfide-lyase (adding HCN) (EC 4.4.1.9), no gene assigned. KEGG R02846, R03524; MetaNetX MNXR107771.
- HCN + D-Cysteine → H+ + H2S + L-3-Cyanoalanine in the cytosol. Cysteine hydrogen-sulfide-lyase (adding HCN) (EC 4.4.1.9), no gene assigned.